Estrogen metabolism in an organism that the file does not name (part 4 of 6)
Subsystem of ecMouseGEM (ecModels, model), a genome-scale metabolic model of an organism that the file does not name. It holds 1202 reactions and 62 genes.

reaction | equation | compartment | EC | gene rule | PMID
MA-R02111No12: (No12) | 2.0276e-07 prot_Q9WVL0 [cytosol] + pmet_MA-R02111 [mitochondria] -> 2-hydroxy-17beta-estradiol-1-S-glutathione [mitochondria] | several | - | Gstt2 | -
MA-R02111No13: (No13) | 2.0276e-07 prot_Q9JHF7 [cytosol] + pmet_MA-R02111 [mitochondria] -> 2-hydroxy-17beta-estradiol-1-S-glutathione [mitochondria] | several | - | Gstz1 | -
MA-R02111No14: (No14) | 2.0276e-07 prot_Q91VS7 [cytosol] + pmet_MA-R02111 [mitochondria] -> 2-hydroxy-17beta-estradiol-1-S-glutathione [mitochondria] | several | - | Hpgds | -
MA-R02111No15: (No15) | 2.0276e-07 prot_A2RST1 [cytosol] + pmet_MA-R02111 [mitochondria] -> 2-hydroxy-17beta-estradiol-1-S-glutathione [mitochondria] | several | - | Mgst1 | -
MA-R02111No16: (No16) | 6.8033e-07 prot_Q9CPU4 [cytosol] + pmet_MA-R02111 [mitochondria] -> 2-hydroxy-17beta-estradiol-1-S-glutathione [mitochondria] | several | - | Mgst2 | -
MA-R02107_REVNo2: (reversible) (No2) | 1.2151e-07 prot_P10648 [cytosol] + pmet_MA-R02107_REV [mitochondria] -> 17beta-estradiol-2,3-quinone [mitochondria] + GSH [mitochondria] | several | - | Gsta2 | -
MA-R02107_REVNo3: (reversible) (No3) | 1.2151e-07 prot_Q9DCM2 [cytosol] + pmet_MA-R02107_REV [mitochondria] -> 17beta-estradiol-2,3-quinone [mitochondria] + GSH [mitochondria] | several | - | Gstk1 | -
MA-R02107_REVNo4: (reversible) (No4) | 1.2151e-07 prot_P15626 [cytosol] + pmet_MA-R02107_REV [mitochondria] -> 17beta-estradiol-2,3-quinone [mitochondria] + GSH [mitochondria] | several | - | Gstm2 | -
MA-R02107_REVNo5: (reversible) (No5) | 1.2151e-07 prot_Q8R5I6 [cytosol] + pmet_MA-R02107_REV [mitochondria] -> 17beta-estradiol-2,3-quinone [mitochondria] + GSH [mitochondria] | several | - | Gstm4 | -
MA-R02107_REVNo6: (reversible) (No6) | 1.2151e-07 prot_O35660 [cytosol] + pmet_MA-R02107_REV [mitochondria] -> 17beta-estradiol-2,3-quinone [mitochondria] + GSH [mitochondria] | several | - | Gstm5 | -
MA-R02107_REVNo7: (reversible) (No7) | 1.2151e-07 prot_O09131 [cytosol] + pmet_MA-R02107_REV [mitochondria] -> 17beta-estradiol-2,3-quinone [mitochondria] + GSH [mitochondria] | several | - | Gstm7 | -
MA-R02107_REVNo8: (reversible) (No8) | 1.2151e-07 prot_Q8K2Q2 [cytosol] + pmet_MA-R02107_REV [mitochondria] -> 17beta-estradiol-2,3-quinone [mitochondria] + GSH [mitochondria] | several | - | Gsto1 | -
MA-R02107_REVNo9: (reversible) (No9) | 1.2151e-07 prot_P19157 [cytosol] + pmet_MA-R02107_REV [mitochondria] -> 17beta-estradiol-2,3-quinone [mitochondria] + GSH [mitochondria] | several | - | Gsto2 | -
MA-R02107_REVNo10: (reversible) (No10) | 1.2151e-07 prot_P46425 [cytosol] + pmet_MA-R02107_REV [mitochondria] -> 17beta-estradiol-2,3-quinone [mitochondria] + GSH [mitochondria] | several | - | Gstp1 | -
MA-R02107_REVNo11: (reversible) (No11) | 1.2151e-07 prot_Q61133 [cytosol] + pmet_MA-R02107_REV [mitochondria] -> 17beta-estradiol-2,3-quinone [mitochondria] + GSH [mitochondria] | several | - | Gstp2 | -
MA-R02107_REVNo12: (reversible) (No12) | 1.2151e-07 prot_Q9WVL0 [cytosol] + pmet_MA-R02107_REV [mitochondria] -> 17beta-estradiol-2,3-quinone [mitochondria] + GSH [mitochondria] | several | - | Gstt2 | -
MA-R02107_REVNo13: (reversible) (No13) | 1.2151e-07 prot_Q9JHF7 [cytosol] + pmet_MA-R02107_REV [mitochondria] -> 17beta-estradiol-2,3-quinone [mitochondria] + GSH [mitochondria] | several | - | Gstz1 | -
MA-R02107_REVNo14: (reversible) (No14) | 1.2151e-07 prot_Q91VS7 [cytosol] + pmet_MA-R02107_REV [mitochondria] -> 17beta-estradiol-2,3-quinone [mitochondria] + GSH [mitochondria] | several | - | Hpgds | -
MA-R02107_REVNo15: (reversible) (No15) | 1.2151e-07 prot_A2RST1 [cytosol] + pmet_MA-R02107_REV [mitochondria] -> 17beta-estradiol-2,3-quinone [mitochondria] + GSH [mitochondria] | several | - | Mgst1 | -
MA-R02107_REVNo16: (reversible) (No16) | 0.0011111 prot_Q9CPU4 [cytosol] + pmet_MA-R02107_REV [mitochondria] -> 17beta-estradiol-2,3-quinone [mitochondria] + GSH [mitochondria] | several | - | Mgst2 | -
MA-R02107No2: (No2) | 2.0276e-07 prot_P10648 [cytosol] + pmet_MA-R02107 [mitochondria] -> 2-hydroxy-17beta-estradiol-4-S-glutathione [mitochondria] | several | - | Gsta2 | -
MA-R02107No3: (No3) | 2.0276e-07 prot_Q9DCM2 [cytosol] + pmet_MA-R02107 [mitochondria] -> 2-hydroxy-17beta-estradiol-4-S-glutathione [mitochondria] | several | - | Gstk1 | -
MA-R02107No4: (No4) | 2.0276e-07 prot_P15626 [cytosol] + pmet_MA-R02107 [mitochondria] -> 2-hydroxy-17beta-estradiol-4-S-glutathione [mitochondria] | several | - | Gstm2 | -
MA-R02107No5: (No5) | 2.0276e-07 prot_Q8R5I6 [cytosol] + pmet_MA-R02107 [mitochondria] -> 2-hydroxy-17beta-estradiol-4-S-glutathione [mitochondria] | several | - | Gstm4 | -
MA-R02107No6: (No6) | 2.0276e-07 prot_O35660 [cytosol] + pmet_MA-R02107 [mitochondria] -> 2-hydroxy-17beta-estradiol-4-S-glutathione [mitochondria] | several | - | Gstm5 | -
MA-R02107No7: (No7) | 2.0276e-07 prot_O09131 [cytosol] + pmet_MA-R02107 [mitochondria] -> 2-hydroxy-17beta-estradiol-4-S-glutathione [mitochondria] | several | - | Gstm7 | -
MA-R02107No8: (No8) | 2.0276e-07 prot_Q8K2Q2 [cytosol] + pmet_MA-R02107 [mitochondria] -> 2-hydroxy-17beta-estradiol-4-S-glutathione [mitochondria] | several | - | Gsto1 | -
MA-R02107No9: (No9) | 2.0276e-07 prot_P19157 [cytosol] + pmet_MA-R02107 [mitochondria] -> 2-hydroxy-17beta-estradiol-4-S-glutathione [mitochondria] | several | - | Gsto2 | -
MA-R02107No10: (No10) | 2.0276e-07 prot_P46425 [cytosol] + pmet_MA-R02107 [mitochondria] -> 2-hydroxy-17beta-estradiol-4-S-glutathione [mitochondria] | several | - | Gstp1 | -
MA-R02107No11: (No11) | 2.0276e-07 prot_Q61133 [cytosol] + pmet_MA-R02107 [mitochondria] -> 2-hydroxy-17beta-estradiol-4-S-glutathione [mitochondria] | several | - | Gstp2 | -
MA-R02107No12: (No12) | 2.0276e-07 prot_Q9WVL0 [cytosol] + pmet_MA-R02107 [mitochondria] -> 2-hydroxy-17beta-estradiol-4-S-glutathione [mitochondria] | several | - | Gstt2 | -
MA-R02107No13: (No13) | 2.0276e-07 prot_Q9JHF7 [cytosol] + pmet_MA-R02107 [mitochondria] -> 2-hydroxy-17beta-estradiol-4-S-glutathione [mitochondria] | several | - | Gstz1 | -
MA-R02107No14: (No14) | 2.0276e-07 prot_Q91VS7 [cytosol] + pmet_MA-R02107 [mitochondria] -> 2-hydroxy-17beta-estradiol-4-S-glutathione [mitochondria] | several | - | Hpgds | -
MA-R02107No15: (No15) | 2.0276e-07 prot_A2RST1 [cytosol] + pmet_MA-R02107 [mitochondria] -> 2-hydroxy-17beta-estradiol-4-S-glutathione [mitochondria] | several | - | Mgst1 | -
MA-R02107No16: (No16) | 6.8033e-07 prot_Q9CPU4 [cytosol] + pmet_MA-R02107 [mitochondria] -> 2-hydroxy-17beta-estradiol-4-S-glutathione [mitochondria] | several | - | Mgst2 | -
MA-R02096_REVNo2: (reversible) (No2) | 1.2151e-07 prot_P10648 [cytosol] + pmet_MA-R02096_REV [mitochondria] -> 17beta-estradiol-3,4-quinone [mitochondria] + GSH [mitochondria] | several | - | Gsta2 | -
MA-R02096_REVNo3: (reversible) (No3) | 1.2151e-07 prot_Q9DCM2 [cytosol] + pmet_MA-R02096_REV [mitochondria] -> 17beta-estradiol-3,4-quinone [mitochondria] + GSH [mitochondria] | several | - | Gstk1 | -
MA-R02096_REVNo4: (reversible) (No4) | 1.2151e-07 prot_P15626 [cytosol] + pmet_MA-R02096_REV [mitochondria] -> 17beta-estradiol-3,4-quinone [mitochondria] + GSH [mitochondria] | several | - | Gstm2 | -
MA-R02096_REVNo5: (reversible) (No5) | 1.2151e-07 prot_Q8R5I6 [cytosol] + pmet_MA-R02096_REV [mitochondria] -> 17beta-estradiol-3,4-quinone [mitochondria] + GSH [mitochondria] | several | - | Gstm4 | -
MA-R02096_REVNo6: (reversible) (No6) | 1.2151e-07 prot_O35660 [cytosol] + pmet_MA-R02096_REV [mitochondria] -> 17beta-estradiol-3,4-quinone [mitochondria] + GSH [mitochondria] | several | - | Gstm5 | -
MA-R02096_REVNo7: (reversible) (No7) | 1.2151e-07 prot_O09131 [cytosol] + pmet_MA-R02096_REV [mitochondria] -> 17beta-estradiol-3,4-quinone [mitochondria] + GSH [mitochondria] | several | - | Gstm7 | -
MA-R02096_REVNo8: (reversible) (No8) | 1.2151e-07 prot_Q8K2Q2 [cytosol] + pmet_MA-R02096_REV [mitochondria] -> 17beta-estradiol-3,4-quinone [mitochondria] + GSH [mitochondria] | several | - | Gsto1 | -
MA-R02096_REVNo9: (reversible) (No9) | 1.2151e-07 prot_P19157 [cytosol] + pmet_MA-R02096_REV [mitochondria] -> 17beta-estradiol-3,4-quinone [mitochondria] + GSH [mitochondria] | several | - | Gsto2 | -
MA-R02096_REVNo10: (reversible) (No10) | 1.2151e-07 prot_P46425 [cytosol] + pmet_MA-R02096_REV [mitochondria] -> 17beta-estradiol-3,4-quinone [mitochondria] + GSH [mitochondria] | several | - | Gstp1 | -
MA-R02096_REVNo11: (reversible) (No11) | 1.2151e-07 prot_Q61133 [cytosol] + pmet_MA-R02096_REV [mitochondria] -> 17beta-estradiol-3,4-quinone [mitochondria] + GSH [mitochondria] | several | - | Gstp2 | -
MA-R02096_REVNo12: (reversible) (No12) | 1.2151e-07 prot_Q9WVL0 [cytosol] + pmet_MA-R02096_REV [mitochondria] -> 17beta-estradiol-3,4-quinone [mitochondria] + GSH [mitochondria] | several | - | Gstt2 | -
MA-R02096_REVNo13: (reversible) (No13) | 1.2151e-07 prot_Q9JHF7 [cytosol] + pmet_MA-R02096_REV [mitochondria] -> 17beta-estradiol-3,4-quinone [mitochondria] + GSH [mitochondria] | several | - | Gstz1 | -
MA-R02096_REVNo14: (reversible) (No14) | 1.2151e-07 prot_Q91VS7 [cytosol] + pmet_MA-R02096_REV [mitochondria] -> 17beta-estradiol-3,4-quinone [mitochondria] + GSH [mitochondria] | several | - | Hpgds | -
MA-R02096_REVNo15: (reversible) (No15) | 1.2151e-07 prot_A2RST1 [cytosol] + pmet_MA-R02096_REV [mitochondria] -> 17beta-estradiol-3,4-quinone [mitochondria] + GSH [mitochondria] | several | - | Mgst1 | -
MA-R02096_REVNo16: (reversible) (No16) | 0.0011111 prot_Q9CPU4 [cytosol] + pmet_MA-R02096_REV [mitochondria] -> 17beta-estradiol-3,4-quinone [mitochondria] + GSH [mitochondria] | several | - | Mgst2 | -
MA-R02096No2: (No2) | 2.0276e-07 prot_P10648 [cytosol] + pmet_MA-R02096 [mitochondria] -> 4-hydroxy-17beta-estradiol-2-S-glutathione [mitochondria] | several | - | Gsta2 | -
MA-R02096No3: (No3) | 2.0276e-07 prot_Q9DCM2 [cytosol] + pmet_MA-R02096 [mitochondria] -> 4-hydroxy-17beta-estradiol-2-S-glutathione [mitochondria] | several | - | Gstk1 | -
MA-R02096No4: (No4) | 2.0276e-07 prot_P15626 [cytosol] + pmet_MA-R02096 [mitochondria] -> 4-hydroxy-17beta-estradiol-2-S-glutathione [mitochondria] | several | - | Gstm2 | -
MA-R02096No5: (No5) | 2.0276e-07 prot_Q8R5I6 [cytosol] + pmet_MA-R02096 [mitochondria] -> 4-hydroxy-17beta-estradiol-2-S-glutathione [mitochondria] | several | - | Gstm4 | -
MA-R02096No6: (No6) | 2.0276e-07 prot_O35660 [cytosol] + pmet_MA-R02096 [mitochondria] -> 4-hydroxy-17beta-estradiol-2-S-glutathione [mitochondria] | several | - | Gstm5 | -
MA-R02096No7: (No7) | 2.0276e-07 prot_O09131 [cytosol] + pmet_MA-R02096 [mitochondria] -> 4-hydroxy-17beta-estradiol-2-S-glutathione [mitochondria] | several | - | Gstm7 | -
MA-R02096No8: (No8) | 2.0276e-07 prot_Q8K2Q2 [cytosol] + pmet_MA-R02096 [mitochondria] -> 4-hydroxy-17beta-estradiol-2-S-glutathione [mitochondria] | several | - | Gsto1 | -
MA-R02096No9: (No9) | 2.0276e-07 prot_P19157 [cytosol] + pmet_MA-R02096 [mitochondria] -> 4-hydroxy-17beta-estradiol-2-S-glutathione [mitochondria] | several | - | Gsto2 | -
MA-R02096No10: (No10) | 2.0276e-07 prot_P46425 [cytosol] + pmet_MA-R02096 [mitochondria] -> 4-hydroxy-17beta-estradiol-2-S-glutathione [mitochondria] | several | - | Gstp1 | -
MA-R02096No11: (No11) | 2.0276e-07 prot_Q61133 [cytosol] + pmet_MA-R02096 [mitochondria] -> 4-hydroxy-17beta-estradiol-2-S-glutathione [mitochondria] | several | - | Gstp2 | -
MA-R02096No12: (No12) | 2.0276e-07 prot_Q9WVL0 [cytosol] + pmet_MA-R02096 [mitochondria] -> 4-hydroxy-17beta-estradiol-2-S-glutathione [mitochondria] | several | - | Gstt2 | -
MA-R02096No13: (No13) | 2.0276e-07 prot_Q9JHF7 [cytosol] + pmet_MA-R02096 [mitochondria] -> 4-hydroxy-17beta-estradiol-2-S-glutathione [mitochondria] | several | - | Gstz1 | -
MA-R02096No14: (No14) | 2.0276e-07 prot_Q91VS7 [cytosol] + pmet_MA-R02096 [mitochondria] -> 4-hydroxy-17beta-estradiol-2-S-glutathione [mitochondria] | several | - | Hpgds | -
MA-R02096No15: (No15) | 2.0276e-07 prot_A2RST1 [cytosol] + pmet_MA-R02096 [mitochondria] -> 4-hydroxy-17beta-estradiol-2-S-glutathione [mitochondria] | several | - | Mgst1 | -
MA-R02096No16: (No16) | 6.8033e-07 prot_Q9CPU4 [cytosol] + pmet_MA-R02096 [mitochondria] -> 4-hydroxy-17beta-estradiol-2-S-glutathione [mitochondria] | several | - | Mgst2 | -
MA-R02073No2: (No2) | 1.2151e-07 prot_P10648 [cytosol] + pmet_MA-R02073 [mitochondria] -> estrone-2,3-quinone [mitochondria] + GSH [mitochondria] | several | - | Gsta2 | -
MA-R02073No3: (No3) | 1.2151e-07 prot_Q9DCM2 [cytosol] + pmet_MA-R02073 [mitochondria] -> estrone-2,3-quinone [mitochondria] + GSH [mitochondria] | several | - | Gstk1 | -
MA-R02073No4: (No4) | 1.2151e-07 prot_P15626 [cytosol] + pmet_MA-R02073 [mitochondria] -> estrone-2,3-quinone [mitochondria] + GSH [mitochondria] | several | - | Gstm2 | -
MA-R02073No5: (No5) | 1.2151e-07 prot_Q8R5I6 [cytosol] + pmet_MA-R02073 [mitochondria] -> estrone-2,3-quinone [mitochondria] + GSH [mitochondria] | several | - | Gstm4 | -
MA-R02073No6: (No6) | 1.2151e-07 prot_O35660 [cytosol] + pmet_MA-R02073 [mitochondria] -> estrone-2,3-quinone [mitochondria] + GSH [mitochondria] | several | - | Gstm5 | -
MA-R02073No7: (No7) | 1.2151e-07 prot_O09131 [cytosol] + pmet_MA-R02073 [mitochondria] -> estrone-2,3-quinone [mitochondria] + GSH [mitochondria] | several | - | Gstm7 | -
MA-R02073No8: (No8) | 1.2151e-07 prot_Q8K2Q2 [cytosol] + pmet_MA-R02073 [mitochondria] -> estrone-2,3-quinone [mitochondria] + GSH [mitochondria] | several | - | Gsto1 | -
MA-R02073No9: (No9) | 1.2151e-07 prot_P19157 [cytosol] + pmet_MA-R02073 [mitochondria] -> estrone-2,3-quinone [mitochondria] + GSH [mitochondria] | several | - | Gsto2 | -
MA-R02073No10: (No10) | 1.2151e-07 prot_P46425 [cytosol] + pmet_MA-R02073 [mitochondria] -> estrone-2,3-quinone [mitochondria] + GSH [mitochondria] | several | - | Gstp1 | -
MA-R02073No11: (No11) | 1.2151e-07 prot_Q61133 [cytosol] + pmet_MA-R02073 [mitochondria] -> estrone-2,3-quinone [mitochondria] + GSH [mitochondria] | several | - | Gstp2 | -
MA-R02073No12: (No12) | 1.2151e-07 prot_Q9WVL0 [cytosol] + pmet_MA-R02073 [mitochondria] -> estrone-2,3-quinone [mitochondria] + GSH [mitochondria] | several | - | Gstt2 | -
MA-R02073No13: (No13) | 1.2151e-07 prot_Q9JHF7 [cytosol] + pmet_MA-R02073 [mitochondria] -> estrone-2,3-quinone [mitochondria] + GSH [mitochondria] | several | - | Gstz1 | -
MA-R02073No14: (No14) | 1.2151e-07 prot_Q91VS7 [cytosol] + pmet_MA-R02073 [mitochondria] -> estrone-2,3-quinone [mitochondria] + GSH [mitochondria] | several | - | Hpgds | -
MA-R02073No15: (No15) | 1.2151e-07 prot_A2RST1 [cytosol] + pmet_MA-R02073 [mitochondria] -> estrone-2,3-quinone [mitochondria] + GSH [mitochondria] | several | - | Mgst1 | -
MA-R02073No16: (No16) | 0.0011111 prot_Q9CPU4 [cytosol] + pmet_MA-R02073 [mitochondria] -> estrone-2,3-quinone [mitochondria] + GSH [mitochondria] | several | - | Mgst2 | -
MA-R02073_REVNo2: (reversible) (No2) | 2.0276e-07 prot_P10648 [cytosol] + pmet_MA-R02073_REV [mitochondria] -> 2-hydroxyestrone-4-S-glutathione [mitochondria] | several | - | Gsta2 | -
MA-R02073_REVNo3: (reversible) (No3) | 2.0276e-07 prot_Q9DCM2 [cytosol] + pmet_MA-R02073_REV [mitochondria] -> 2-hydroxyestrone-4-S-glutathione [mitochondria] | several | - | Gstk1 | -
MA-R02073_REVNo4: (reversible) (No4) | 2.0276e-07 prot_P15626 [cytosol] + pmet_MA-R02073_REV [mitochondria] -> 2-hydroxyestrone-4-S-glutathione [mitochondria] | several | - | Gstm2 | -
MA-R02073_REVNo5: (reversible) (No5) | 2.0276e-07 prot_Q8R5I6 [cytosol] + pmet_MA-R02073_REV [mitochondria] -> 2-hydroxyestrone-4-S-glutathione [mitochondria] | several | - | Gstm4 | -
MA-R02073_REVNo6: (reversible) (No6) | 2.0276e-07 prot_O35660 [cytosol] + pmet_MA-R02073_REV [mitochondria] -> 2-hydroxyestrone-4-S-glutathione [mitochondria] | several | - | Gstm5 | -
MA-R02073_REVNo7: (reversible) (No7) | 2.0276e-07 prot_O09131 [cytosol] + pmet_MA-R02073_REV [mitochondria] -> 2-hydroxyestrone-4-S-glutathione [mitochondria] | several | - | Gstm7 | -
MA-R02073_REVNo8: (reversible) (No8) | 2.0276e-07 prot_Q8K2Q2 [cytosol] + pmet_MA-R02073_REV [mitochondria] -> 2-hydroxyestrone-4-S-glutathione [mitochondria] | several | - | Gsto1 | -
MA-R02073_REVNo9: (reversible) (No9) | 2.0276e-07 prot_P19157 [cytosol] + pmet_MA-R02073_REV [mitochondria] -> 2-hydroxyestrone-4-S-glutathione [mitochondria] | several | - | Gsto2 | -
MA-R02073_REVNo10: (reversible) (No10) | 2.0276e-07 prot_P46425 [cytosol] + pmet_MA-R02073_REV [mitochondria] -> 2-hydroxyestrone-4-S-glutathione [mitochondria] | several | - | Gstp1 | -
MA-R02073_REVNo11: (reversible) (No11) | 2.0276e-07 prot_Q61133 [cytosol] + pmet_MA-R02073_REV [mitochondria] -> 2-hydroxyestrone-4-S-glutathione [mitochondria] | several | - | Gstp2 | -
MA-R02073_REVNo12: (reversible) (No12) | 2.0276e-07 prot_Q9WVL0 [cytosol] + pmet_MA-R02073_REV [mitochondria] -> 2-hydroxyestrone-4-S-glutathione [mitochondria] | several | - | Gstt2 | -
MA-R02073_REVNo13: (reversible) (No13) | 2.0276e-07 prot_Q9JHF7 [cytosol] + pmet_MA-R02073_REV [mitochondria] -> 2-hydroxyestrone-4-S-glutathione [mitochondria] | several | - | Gstz1 | -
MA-R02073_REVNo14: (reversible) (No14) | 2.0276e-07 prot_Q91VS7 [cytosol] + pmet_MA-R02073_REV [mitochondria] -> 2-hydroxyestrone-4-S-glutathione [mitochondria] | several | - | Hpgds | -
MA-R02073_REVNo15: (reversible) (No15) | 2.0276e-07 prot_A2RST1 [cytosol] + pmet_MA-R02073_REV [mitochondria] -> 2-hydroxyestrone-4-S-glutathione [mitochondria] | several | - | Mgst1 | -
MA-R02073_REVNo16: (reversible) (No16) | 6.8033e-07 prot_Q9CPU4 [cytosol] + pmet_MA-R02073_REV [mitochondria] -> 2-hydroxyestrone-4-S-glutathione [mitochondria] | several | - | Mgst2 | -
MA-R02069No2: (No2) | 1.2151e-07 prot_P10648 [cytosol] + pmet_MA-R02069 [mitochondria] -> estrone-2,3-quinone [mitochondria] + GSH [mitochondria] | several | - | Gsta2 | -
MA-R02069No3: (No3) | 1.2151e-07 prot_Q9DCM2 [cytosol] + pmet_MA-R02069 [mitochondria] -> estrone-2,3-quinone [mitochondria] + GSH [mitochondria] | several | - | Gstk1 | -
MA-R02069No4: (No4) | 1.2151e-07 prot_P15626 [cytosol] + pmet_MA-R02069 [mitochondria] -> estrone-2,3-quinone [mitochondria] + GSH [mitochondria] | several | - | Gstm2 | -
MA-R02069No5: (No5) | 1.2151e-07 prot_Q8R5I6 [cytosol] + pmet_MA-R02069 [mitochondria] -> estrone-2,3-quinone [mitochondria] + GSH [mitochondria] | several | - | Gstm4 | -
MA-R02069No6: (No6) | 1.2151e-07 prot_O35660 [cytosol] + pmet_MA-R02069 [mitochondria] -> estrone-2,3-quinone [mitochondria] + GSH [mitochondria] | several | - | Gstm5 | -
MA-R02069No7: (No7) | 1.2151e-07 prot_O09131 [cytosol] + pmet_MA-R02069 [mitochondria] -> estrone-2,3-quinone [mitochondria] + GSH [mitochondria] | several | - | Gstm7 | -
MA-R02069No8: (No8) | 1.2151e-07 prot_Q8K2Q2 [cytosol] + pmet_MA-R02069 [mitochondria] -> estrone-2,3-quinone [mitochondria] + GSH [mitochondria] | several | - | Gsto1 | -
MA-R02069No9: (No9) | 1.2151e-07 prot_P19157 [cytosol] + pmet_MA-R02069 [mitochondria] -> estrone-2,3-quinone [mitochondria] + GSH [mitochondria] | several | - | Gsto2 | -
MA-R02069No10: (No10) | 1.2151e-07 prot_P46425 [cytosol] + pmet_MA-R02069 [mitochondria] -> estrone-2,3-quinone [mitochondria] + GSH [mitochondria] | several | - | Gstp1 | -
MA-R02069No11: (No11) | 1.2151e-07 prot_Q61133 [cytosol] + pmet_MA-R02069 [mitochondria] -> estrone-2,3-quinone [mitochondria] + GSH [mitochondria] | several | - | Gstp2 | -
MA-R02069No12: (No12) | 1.2151e-07 prot_Q9WVL0 [cytosol] + pmet_MA-R02069 [mitochondria] -> estrone-2,3-quinone [mitochondria] + GSH [mitochondria] | several | - | Gstt2 | -
MA-R02069No13: (No13) | 1.2151e-07 prot_Q9JHF7 [cytosol] + pmet_MA-R02069 [mitochondria] -> estrone-2,3-quinone [mitochondria] + GSH [mitochondria] | several | - | Gstz1 | -
MA-R02069No14: (No14) | 1.2151e-07 prot_Q91VS7 [cytosol] + pmet_MA-R02069 [mitochondria] -> estrone-2,3-quinone [mitochondria] + GSH [mitochondria] | several | - | Hpgds | -
MA-R02069No15: (No15) | 1.2151e-07 prot_A2RST1 [cytosol] + pmet_MA-R02069 [mitochondria] -> estrone-2,3-quinone [mitochondria] + GSH [mitochondria] | several | - | Mgst1 | -
MA-R02069No16: (No16) | 0.0011111 prot_Q9CPU4 [cytosol] + pmet_MA-R02069 [mitochondria] -> estrone-2,3-quinone [mitochondria] + GSH [mitochondria] | several | - | Mgst2 | -
arm_MA-R02070: (arm) | 2-hydroxyestrone-1-S-glutathione -> pmet_MA-R02070 | endoplasmic reticulum | - | Gsta1 or Gsta2 or Gstk1 or Gstm2 or Gstm4 or Gstm5 or Gstm7 or Gsto1 or Gsto2 or Gstp1 or Gstp2 or Gstt2 or Gstz1 or Hpgds or Mgst1 or Mgst2 or Mgst3 | -
MA-R02070No1: (No1) | 1.2151e-07 prot_P13745 [cytosol] + pmet_MA-R02070 [endoplasmic reticulum] -> estrone-2,3-quinone [endoplasmic reticulum] + GSH [endoplasmic reticulum] | several | - | Gsta1 | -
arm_MA-R02070_REV: (reversible) (arm) | estrone-2,3-quinone + GSH -> pmet_MA-R02070_REV | endoplasmic reticulum | - | Gsta1 or Gsta2 or Gstk1 or Gstm2 or Gstm4 or Gstm5 or Gstm7 or Gsto1 or Gsto2 or Gstp1 or Gstp2 or Gstt2 or Gstz1 or Hpgds or Mgst1 or Mgst2 or Mgst3 | -
MA-R02070_REVNo1: (reversible) (No1) | 2.0276e-07 prot_P13745 [cytosol] + pmet_MA-R02070_REV [endoplasmic reticulum] -> 2-hydroxyestrone-1-S-glutathione [endoplasmic reticulum] | several | - | Gsta1 | -
MA-R02070_REVNo2: (reversible) (No2) | 2.0276e-07 prot_P10648 [cytosol] + pmet_MA-R02070_REV [endoplasmic reticulum] -> 2-hydroxyestrone-1-S-glutathione [endoplasmic reticulum] | several | - | Gsta2 | -
MA-R02070_REVNo3: (reversible) (No3) | 2.0276e-07 prot_Q9DCM2 [cytosol] + pmet_MA-R02070_REV [endoplasmic reticulum] -> 2-hydroxyestrone-1-S-glutathione [endoplasmic reticulum] | several | - | Gstk1 | -
MA-R02070_REVNo4: (reversible) (No4) | 2.0276e-07 prot_P15626 [cytosol] + pmet_MA-R02070_REV [endoplasmic reticulum] -> 2-hydroxyestrone-1-S-glutathione [endoplasmic reticulum] | several | - | Gstm2 | -
MA-R02070_REVNo5: (reversible) (No5) | 2.0276e-07 prot_Q8R5I6 [cytosol] + pmet_MA-R02070_REV [endoplasmic reticulum] -> 2-hydroxyestrone-1-S-glutathione [endoplasmic reticulum] | several | - | Gstm4 | -
MA-R02070_REVNo6: (reversible) (No6) | 2.0276e-07 prot_O35660 [cytosol] + pmet_MA-R02070_REV [endoplasmic reticulum] -> 2-hydroxyestrone-1-S-glutathione [endoplasmic reticulum] | several | - | Gstm5 | -
MA-R02070_REVNo7: (reversible) (No7) | 2.0276e-07 prot_O09131 [cytosol] + pmet_MA-R02070_REV [endoplasmic reticulum] -> 2-hydroxyestrone-1-S-glutathione [endoplasmic reticulum] | several | - | Gstm7 | -
MA-R02070_REVNo8: (reversible) (No8) | 2.0276e-07 prot_Q8K2Q2 [cytosol] + pmet_MA-R02070_REV [endoplasmic reticulum] -> 2-hydroxyestrone-1-S-glutathione [endoplasmic reticulum] | several | - | Gsto1 | -
MA-R02070_REVNo9: (reversible) (No9) | 2.0276e-07 prot_P19157 [cytosol] + pmet_MA-R02070_REV [endoplasmic reticulum] -> 2-hydroxyestrone-1-S-glutathione [endoplasmic reticulum] | several | - | Gsto2 | -
MA-R02070_REVNo10: (reversible) (No10) | 2.0276e-07 prot_P46425 [cytosol] + pmet_MA-R02070_REV [endoplasmic reticulum] -> 2-hydroxyestrone-1-S-glutathione [endoplasmic reticulum] | several | - | Gstp1 | -
MA-R02070_REVNo11: (reversible) (No11) | 2.0276e-07 prot_Q61133 [cytosol] + pmet_MA-R02070_REV [endoplasmic reticulum] -> 2-hydroxyestrone-1-S-glutathione [endoplasmic reticulum] | several | - | Gstp2 | -
MA-R02070_REVNo12: (reversible) (No12) | 2.0276e-07 prot_Q9WVL0 [cytosol] + pmet_MA-R02070_REV [endoplasmic reticulum] -> 2-hydroxyestrone-1-S-glutathione [endoplasmic reticulum] | several | - | Gstt2 | -
MA-R02070_REVNo13: (reversible) (No13) | 2.0276e-07 prot_Q9JHF7 [cytosol] + pmet_MA-R02070_REV [endoplasmic reticulum] -> 2-hydroxyestrone-1-S-glutathione [endoplasmic reticulum] | several | - | Gstz1 | -
MA-R02070_REVNo14: (reversible) (No14) | 2.0276e-07 prot_Q91VS7 [cytosol] + pmet_MA-R02070_REV [endoplasmic reticulum] -> 2-hydroxyestrone-1-S-glutathione [endoplasmic reticulum] | several | - | Hpgds | -
MA-R02070_REVNo15: (reversible) (No15) | 2.0276e-07 prot_A2RST1 [cytosol] + pmet_MA-R02070_REV [endoplasmic reticulum] -> 2-hydroxyestrone-1-S-glutathione [endoplasmic reticulum] | several | - | Mgst1 | -
MA-R02070_REVNo16: (reversible) (No16) | 6.8033e-07 prot_Q9CPU4 [cytosol] + pmet_MA-R02070_REV [endoplasmic reticulum] -> 2-hydroxyestrone-1-S-glutathione [endoplasmic reticulum] | several | - | Mgst2 | -
arm_MA-R02074_REV: (reversible) (arm) | estrone-2,3-quinone + GSH -> pmet_MA-R02074_REV | endoplasmic reticulum | - | Gsta1 or Gsta2 or Gstk1 or Gstm2 or Gstm4 or Gstm5 or Gstm7 or Gsto1 or Gsto2 or Gstp1 or Gstp2 or Gstt2 or Gstz1 or Hpgds or Mgst1 or Mgst2 or Mgst3 | -
MA-R02074_REVNo1: (reversible) (No1) | 2.0276e-07 prot_P13745 [cytosol] + pmet_MA-R02074_REV [endoplasmic reticulum] -> 2-hydroxyestrone-4-S-glutathione [endoplasmic reticulum] | several | - | Gsta1 | -
arm_MA-R02074: (arm) | 2-hydroxyestrone-4-S-glutathione -> pmet_MA-R02074 | endoplasmic reticulum | - | Gsta1 or Gsta2 or Gstk1 or Gstm2 or Gstm4 or Gstm5 or Gstm7 or Gsto1 or Gsto2 or Gstp1 or Gstp2 or Gstt2 or Gstz1 or Hpgds or Mgst1 or Mgst2 or Mgst3 | -
MA-R02074No1: (No1) | 1.2151e-07 prot_P13745 [cytosol] + pmet_MA-R02074 [endoplasmic reticulum] -> estrone-2,3-quinone [endoplasmic reticulum] + GSH [endoplasmic reticulum] | several | - | Gsta1 | -
arm_MA-R02097: (arm) | 17beta-estradiol-3,4-quinone + GSH -> pmet_MA-R02097 | endoplasmic reticulum | - | Gsta1 or Gsta2 or Gstk1 or Gstm2 or Gstm4 or Gstm5 or Gstm7 or Gsto1 or Gsto2 or Gstp1 or Gstp2 or Gstt2 or Gstz1 or Hpgds or Mgst1 or Mgst2 or Mgst3 | -
MA-R02097No1: (No1) | 2.0276e-07 prot_P13745 [cytosol] + pmet_MA-R02097 [endoplasmic reticulum] -> 4-hydroxy-17beta-estradiol-2-S-glutathione [endoplasmic reticulum] | several | - | Gsta1 | -
arm_MA-R02097_REV: (reversible) (arm) | 4-hydroxy-17beta-estradiol-2-S-glutathione -> pmet_MA-R02097_REV | endoplasmic reticulum | - | Gsta1 or Gsta2 or Gstk1 or Gstm2 or Gstm4 or Gstm5 or Gstm7 or Gsto1 or Gsto2 or Gstp1 or Gstp2 or Gstt2 or Gstz1 or Hpgds or Mgst1 or Mgst2 or Mgst3 | -
MA-R02097_REVNo1: (reversible) (No1) | 1.2151e-07 prot_P13745 [cytosol] + pmet_MA-R02097_REV [endoplasmic reticulum] -> 17beta-estradiol-3,4-quinone [endoplasmic reticulum] + GSH [endoplasmic reticulum] | several | - | Gsta1 | -
arm_MA-R02108: (arm) | 17beta-estradiol-2,3-quinone + GSH -> pmet_MA-R02108 | endoplasmic reticulum | - | Gsta1 or Gsta2 or Gstk1 or Gstm2 or Gstm4 or Gstm5 or Gstm7 or Gsto1 or Gsto2 or Gstp1 or Gstp2 or Gstt2 or Gstz1 or Hpgds or Mgst1 or Mgst2 or Mgst3 | -
MA-R02108No1: (No1) | 2.0276e-07 prot_P13745 [cytosol] + pmet_MA-R02108 [endoplasmic reticulum] -> 2-hydroxy-17beta-estradiol-4-S-glutathione [endoplasmic reticulum] | several | - | Gsta1 | -
arm_MA-R02108_REV: (reversible) (arm) | 2-hydroxy-17beta-estradiol-4-S-glutathione -> pmet_MA-R02108_REV | endoplasmic reticulum | - | Gsta1 or Gsta2 or Gstk1 or Gstm2 or Gstm4 or Gstm5 or Gstm7 or Gsto1 or Gsto2 or Gstp1 or Gstp2 or Gstt2 or Gstz1 or Hpgds or Mgst1 or Mgst2 or Mgst3 | -
MA-R02108_REVNo1: (reversible) (No1) | 1.2151e-07 prot_P13745 [cytosol] + pmet_MA-R02108_REV [endoplasmic reticulum] -> 17beta-estradiol-2,3-quinone [endoplasmic reticulum] + GSH [endoplasmic reticulum] | several | - | Gsta1 | -
arm_MA-R02112: (arm) | 17beta-estradiol-2,3-quinone + GSH -> pmet_MA-R02112 | endoplasmic reticulum | - | Gsta1 or Gsta2 or Gstk1 or Gstm2 or Gstm4 or Gstm5 or Gstm7 or Gsto1 or Gsto2 or Gstp1 or Gstp2 or Gstt2 or Gstz1 or Hpgds or Mgst1 or Mgst2 or Mgst3 | -
MA-R02112No1: (No1) | 2.0276e-07 prot_P13745 [cytosol] + pmet_MA-R02112 [endoplasmic reticulum] -> 2-hydroxy-17beta-estradiol-1-S-glutathione [endoplasmic reticulum] | several | - | Gsta1 | -
arm_MA-R02112_REV: (reversible) (arm) | 2-hydroxy-17beta-estradiol-1-S-glutathione -> pmet_MA-R02112_REV | endoplasmic reticulum | - | Gsta1 or Gsta2 or Gstk1 or Gstm2 or Gstm4 or Gstm5 or Gstm7 or Gsto1 or Gsto2 or Gstp1 or Gstp2 or Gstt2 or Gstz1 or Hpgds or Mgst1 or Mgst2 or Mgst3 | -
MA-R02112_REVNo1: (reversible) (No1) | 1.2151e-07 prot_P13745 [cytosol] + pmet_MA-R02112_REV [endoplasmic reticulum] -> 17beta-estradiol-2,3-quinone [endoplasmic reticulum] + GSH [endoplasmic reticulum] | several | - | Gsta1 | -
arm_MA-R02085_REV: (reversible) (arm) | estrone-3,4-quinone + GSH -> pmet_MA-R02085_REV | endoplasmic reticulum | - | Gsta1 or Gsta2 or Gstk1 or Gstm2 or Gstm4 or Gstm5 or Gstm7 or Gsto1 or Gsto2 or Gstp1 or Gstp2 or Gstt2 or Gstz1 or Hpgds or Mgst1 or Mgst2 or Mgst3 | -
MA-R02085_REVNo1: (reversible) (No1) | 2.0276e-07 prot_P13745 [cytosol] + pmet_MA-R02085_REV [endoplasmic reticulum] -> 4-hydroxyestrone-2-S-glutathione [endoplasmic reticulum] | several | - | Gsta1 | -
arm_MA-R02085: (arm) | 4-hydroxyestrone-2-S-glutathione -> pmet_MA-R02085 | endoplasmic reticulum | - | Gsta1 or Gsta2 or Gstk1 or Gstm2 or Gstm4 or Gstm5 or Gstm7 or Gsto1 or Gsto2 or Gstp1 or Gstp2 or Gstt2 or Gstz1 or Hpgds or Mgst1 or Mgst2 or Mgst3 | -
MA-R02085No1: (No1) | 1.2151e-07 prot_P13745 [cytosol] + pmet_MA-R02085 [endoplasmic reticulum] -> estrone-3,4-quinone [endoplasmic reticulum] + GSH [endoplasmic reticulum] | several | - | Gsta1 | -
MA-R02085No2: (No2) | 1.2151e-07 prot_P10648 [cytosol] + pmet_MA-R02085 [endoplasmic reticulum] -> estrone-3,4-quinone [endoplasmic reticulum] + GSH [endoplasmic reticulum] | several | - | Gsta2 | -
MA-R02085No3: (No3) | 1.2151e-07 prot_Q9DCM2 [cytosol] + pmet_MA-R02085 [endoplasmic reticulum] -> estrone-3,4-quinone [endoplasmic reticulum] + GSH [endoplasmic reticulum] | several | - | Gstk1 | -
MA-R02085No4: (No4) | 1.2151e-07 prot_P15626 [cytosol] + pmet_MA-R02085 [endoplasmic reticulum] -> estrone-3,4-quinone [endoplasmic reticulum] + GSH [endoplasmic reticulum] | several | - | Gstm2 | -
MA-R02085No5: (No5) | 1.2151e-07 prot_Q8R5I6 [cytosol] + pmet_MA-R02085 [endoplasmic reticulum] -> estrone-3,4-quinone [endoplasmic reticulum] + GSH [endoplasmic reticulum] | several | - | Gstm4 | -
MA-R02085No6: (No6) | 1.2151e-07 prot_O35660 [cytosol] + pmet_MA-R02085 [endoplasmic reticulum] -> estrone-3,4-quinone [endoplasmic reticulum] + GSH [endoplasmic reticulum] | several | - | Gstm5 | -
MA-R02085No7: (No7) | 1.2151e-07 prot_O09131 [cytosol] + pmet_MA-R02085 [endoplasmic reticulum] -> estrone-3,4-quinone [endoplasmic reticulum] + GSH [endoplasmic reticulum] | several | - | Gstm7 | -
MA-R02085No8: (No8) | 1.2151e-07 prot_Q8K2Q2 [cytosol] + pmet_MA-R02085 [endoplasmic reticulum] -> estrone-3,4-quinone [endoplasmic reticulum] + GSH [endoplasmic reticulum] | several | - | Gsto1 | -
MA-R02085No9: (No9) | 1.2151e-07 prot_P19157 [cytosol] + pmet_MA-R02085 [endoplasmic reticulum] -> estrone-3,4-quinone [endoplasmic reticulum] + GSH [endoplasmic reticulum] | several | - | Gsto2 | -
MA-R02085No10: (No10) | 1.2151e-07 prot_P46425 [cytosol] + pmet_MA-R02085 [endoplasmic reticulum] -> estrone-3,4-quinone [endoplasmic reticulum] + GSH [endoplasmic reticulum] | several | - | Gstp1 | -
MA-R02085No11: (No11) | 1.2151e-07 prot_Q61133 [cytosol] + pmet_MA-R02085 [endoplasmic reticulum] -> estrone-3,4-quinone [endoplasmic reticulum] + GSH [endoplasmic reticulum] | several | - | Gstp2 | -
MA-R02085No12: (No12) | 1.2151e-07 prot_Q9WVL0 [cytosol] + pmet_MA-R02085 [endoplasmic reticulum] -> estrone-3,4-quinone [endoplasmic reticulum] + GSH [endoplasmic reticulum] | several | - | Gstt2 | -
MA-R02085No13: (No13) | 1.2151e-07 prot_Q9JHF7 [cytosol] + pmet_MA-R02085 [endoplasmic reticulum] -> estrone-3,4-quinone [endoplasmic reticulum] + GSH [endoplasmic reticulum] | several | - | Gstz1 | -
MA-R02085No14: (No14) | 1.2151e-07 prot_Q91VS7 [cytosol] + pmet_MA-R02085 [endoplasmic reticulum] -> estrone-3,4-quinone [endoplasmic reticulum] + GSH [endoplasmic reticulum] | several | - | Hpgds | -
MA-R02085No15: (No15) | 1.2151e-07 prot_A2RST1 [cytosol] + pmet_MA-R02085 [endoplasmic reticulum] -> estrone-3,4-quinone [endoplasmic reticulum] + GSH [endoplasmic reticulum] | several | - | Mgst1 | -
MA-R02085No16: (No16) | 0.0011111 prot_Q9CPU4 [cytosol] + pmet_MA-R02085 [endoplasmic reticulum] -> estrone-3,4-quinone [endoplasmic reticulum] + GSH [endoplasmic reticulum] | several | - | Mgst2 | -
MA-R02085_REVNo2: (reversible) (No2) | 2.0276e-07 prot_P10648 [cytosol] + pmet_MA-R02085_REV [endoplasmic reticulum] -> 4-hydroxyestrone-2-S-glutathione [endoplasmic reticulum] | several | - | Gsta2 | -
MA-R02085_REVNo3: (reversible) (No3) | 2.0276e-07 prot_Q9DCM2 [cytosol] + pmet_MA-R02085_REV [endoplasmic reticulum] -> 4-hydroxyestrone-2-S-glutathione [endoplasmic reticulum] | several | - | Gstk1 | -
MA-R02085_REVNo4: (reversible) (No4) | 2.0276e-07 prot_P15626 [cytosol] + pmet_MA-R02085_REV [endoplasmic reticulum] -> 4-hydroxyestrone-2-S-glutathione [endoplasmic reticulum] | several | - | Gstm2 | -
MA-R02085_REVNo5: (reversible) (No5) | 2.0276e-07 prot_Q8R5I6 [cytosol] + pmet_MA-R02085_REV [endoplasmic reticulum] -> 4-hydroxyestrone-2-S-glutathione [endoplasmic reticulum] | several | - | Gstm4 | -
MA-R02085_REVNo6: (reversible) (No6) | 2.0276e-07 prot_O35660 [cytosol] + pmet_MA-R02085_REV [endoplasmic reticulum] -> 4-hydroxyestrone-2-S-glutathione [endoplasmic reticulum] | several | - | Gstm5 | -
MA-R02085_REVNo7: (reversible) (No7) | 2.0276e-07 prot_O09131 [cytosol] + pmet_MA-R02085_REV [endoplasmic reticulum] -> 4-hydroxyestrone-2-S-glutathione [endoplasmic reticulum] | several | - | Gstm7 | -
MA-R02085_REVNo8: (reversible) (No8) | 2.0276e-07 prot_Q8K2Q2 [cytosol] + pmet_MA-R02085_REV [endoplasmic reticulum] -> 4-hydroxyestrone-2-S-glutathione [endoplasmic reticulum] | several | - | Gsto1 | -
MA-R02085_REVNo9: (reversible) (No9) | 2.0276e-07 prot_P19157 [cytosol] + pmet_MA-R02085_REV [endoplasmic reticulum] -> 4-hydroxyestrone-2-S-glutathione [endoplasmic reticulum] | several | - | Gsto2 | -
MA-R02085_REVNo10: (reversible) (No10) | 2.0276e-07 prot_P46425 [cytosol] + pmet_MA-R02085_REV [endoplasmic reticulum] -> 4-hydroxyestrone-2-S-glutathione [endoplasmic reticulum] | several | - | Gstp1 | -
MA-R02085_REVNo11: (reversible) (No11) | 2.0276e-07 prot_Q61133 [cytosol] + pmet_MA-R02085_REV [endoplasmic reticulum] -> 4-hydroxyestrone-2-S-glutathione [endoplasmic reticulum] | several | - | Gstp2 | -
MA-R02085_REVNo12: (reversible) (No12) | 2.0276e-07 prot_Q9WVL0 [cytosol] + pmet_MA-R02085_REV [endoplasmic reticulum] -> 4-hydroxyestrone-2-S-glutathione [endoplasmic reticulum] | several | - | Gstt2 | -
MA-R02085_REVNo13: (reversible) (No13) | 2.0276e-07 prot_Q9JHF7 [cytosol] + pmet_MA-R02085_REV [endoplasmic reticulum] -> 4-hydroxyestrone-2-S-glutathione [endoplasmic reticulum] | several | - | Gstz1 | -
MA-R02085_REVNo14: (reversible) (No14) | 2.0276e-07 prot_Q91VS7 [cytosol] + pmet_MA-R02085_REV [endoplasmic reticulum] -> 4-hydroxyestrone-2-S-glutathione [endoplasmic reticulum] | several | - | Hpgds | -
MA-R02085_REVNo15: (reversible) (No15) | 2.0276e-07 prot_A2RST1 [cytosol] + pmet_MA-R02085_REV [endoplasmic reticulum] -> 4-hydroxyestrone-2-S-glutathione [endoplasmic reticulum] | several | - | Mgst1 | -
MA-R02085_REVNo16: (reversible) (No16) | 6.8033e-07 prot_Q9CPU4 [cytosol] + pmet_MA-R02085_REV [endoplasmic reticulum] -> 4-hydroxyestrone-2-S-glutathione [endoplasmic reticulum] | several | - | Mgst2 | -